Steroid degradation in Rhizobium sp. (strain NGR234)
Subsystem of Path2Models BMID000000141777, a genome-scale metabolic model of Rhizobium sp. (strain NGR234). It holds 6 reactions and 1 gene.
The model assigns no subsystems; reactions are grouped by the KEGG pathway of their KEGG reaction, so a group may be only a fragment of its pathway. Arrows are two-way because the pipeline did not curate directions.

- H2O + 3-Hydroxy-5,9,17-trioxo-4,5:9,10-disecoandrosta-1(10),2-dien-4-oate ⇌ H(+) + 2-Hydroxy-cis-hex-2,4-dienoate + 9,17-dioxo-1,2,3,4,10,19-hexanorandrostan-5-oate in the intracellular. 4,5:9,10-diseco-3-hydroxy-5,9,17-trioxoandrosta-1(10),2-diene-4-oate hydrolase ( (2Z,4Z)-2-hydroxyhexa-2,4-dienoate-forming) (EC 3.7.1.17), no gene assigned.
- H(+) + 3-Hydroxy-5,9,17-trioxo-4,5:9,10-disecoandrosta-1(10),2-dien-4-oate ⇌ 3,4-dihydroxy-9,10-secoandrosta-1,3,5(10)-triene-9,17-dione + dioxygen in the intracellular. 3,4-Dihydroxy-9,10-secoandrosta-1,3,5(10)-triene-9,17-dione:oxygen 4,5-oxidoreductase (decyclizing) (EC 1.13.11.25), no gene assigned.
- H(+) + H2O + 3,4-dihydroxy-9,10-secoandrosta-1,3,5(10)-triene-9,17-dione + flavin mononucleotide ⇌ FMNH2 + dioxygen + 3-hydroxy-9,10-secoandrosta-1,3,5(10)-triene-9,17-dione in the intracellular. 3-hydroxy-9,10-secoandrosta-1,3,5(10)-triene-9,17-dione,FMNH2:oxygen oxidoreductase (EC 1.14.14.12), no gene assigned.
- 3-hydroxy-9,10-secoandrosta-1,3,5(10)-triene-9,17-dione ⇌ 9alpha-hydroxyandrosta-1,4-diene-3,17-dione in the intracellular. R09885, no gene assigned.
- H2O + 9alpha-hydroxyandrosta-1,4-diene-3,17-dione + NAD(+) ⇌ H(+) + NADH(2-) + androsta-1,4-diene-3,17-dione + dioxygen in the intracellular. androsta-1,4-diene-3,17-dione,NADH:oxygen oxidoreductase (9alpha-hydroxylating) (EC 1.14.13.142), encoded by MetaCyc_GBYN_2608_MONOMER.
- androstenedione + an oxidized electron acceptor ⇌ AH2 + androsta-1,4-diene-3,17-dione in the intracellular. androstenedione:acceptor Delta1-oxidoreductase (EC 1.3.99.4), no gene assigned.